Path2Models BMID000000142050: Ascorbate and aldarate metabolism
Organism: Corynebacterium diphtheriae (strain 241)
2 reactions and 3 genes.
The model assigns no subsystems; reactions are grouped by the KEGG pathway of their KEGG reaction, so a group may be only a fragment of its pathway. Arrows are two-way because the pipeline did not curate directions.

1. UDP-glucose:NAD+ 6-oxidoreductase, EC 1.1.1.22
   H2O + UDP-D-glucose(2-) + 2 NAD(+) ⇌ 3 H(+) + 2 NADH(2-) + UDP-alpha-D-glucuronate(3-)  (intracellular)
   Genes: CD241_2042 or MetaCyc_GHE3_2096_MONOMER

2. R07671, EC 2.7.1.69
   ascorbate + Protein N(pi)-phospho-L-histidine ⇌ Protein histidine + L-ascorbate-6-phosphate  (intracellular)
   Genes: CD241_2218

Genes: CD241_2042, MetaCyc_GHE3_2096_MONOMER, CD241_2218